AGORA2 Veillonella sp 6 1 27: Fatty acid synthesis
Organism: Veillonella sp 6 1 27
90 reactions and 5 genes.

- H+ + Malonyl-[acyl-carrier protein] + Octanoyl-ACP (n-C8:0ACP) → 3-Oxodecanoyl-[acyl-carrier protein] + acyl carrier protein + CO2 in the cytosol. 3-oxoacyl-[acyl-carrier-protein] synthase (n-C10:0) (EC 2.3.1.41), encoded by 450749.3.peg.102 and 450749.3.peg.96.
- 3-Oxodecanoyl-[acyl-carrier protein] + H+ + NADPH ⇌ (R)-3-Hydroxydecanoyl-[acyl-carrier protein] + NADP+ in the cytosol. 3-oxoacyl-[acyl-carrier-protein] reductase (n-C10:0) (EC 1.1.1.100), encoded by 450749.3.peg.99.
- (R)-3-Hydroxydecanoyl-[acyl-carrier protein] → H2O + trans-Dec-2-enoyl-[acyl-carrier protein] in the cytosol. 3-hydroxyacyl-[acyl-carrier-protein] dehydratase (n-C10:0) (EC 4.2.1.59), encoded by 450749.3.peg.1821.
- acyl carrier protein + ATP + laurate → AMP + Dodecanoyl-ACP (n-C12:0ACP) + Diphosphate in the cytosol. acyl-[acyl-carrier-protein] synthetase  (n-C12:0) (EC 6.2.1.20), no gene assigned.
- Dodecanoyl-ACP (n-C12:0ACP) + H+ + Malonyl-[acyl-carrier protein] → 3-Oxotetradecanoyl-[acyl-carrier protein] + acyl carrier protein + CO2 in the cytosol. 3-oxoacyl-[acyl-carrier-protein] synthase (n-C14:0) (EC 2.3.1.41), encoded by 450749.3.peg.102 and 450749.3.peg.96.
- 3-Oxotetradecanoyl-[acyl-carrier protein] + H+ + NADPH ⇌ (R)-3-Hydroxytetradecanoyl-[acyl-carrier protein] + NADP+ in the cytosol. 3-oxoacyl-[acyl-carrier-protein] reductase (n-C14:0) (EC 1.1.1.100), encoded by 450749.3.peg.99.
- (R)-3-Hydroxytetradecanoyl-[acyl-carrier protein] → H2O + trans-Tetradec-2-enoyl-[acyl-carrier protein] in the cytosol. 3-hydroxyacyl-[acyl-carrier-protein] dehydratase (n-C14:0) (EC 4.2.1.59), encoded by 450749.3.peg.1821.
- 10-methyl-undecanoyl-ACP + H+ + Malonyl-[acyl-carrier protein] → 12-methyl-3-oxo-tridecanoyl-ACP + acyl carrier protein + CO2 in the cytosol. 10-methyl-undecanoyl-ACPmalonyl-[acyl-carrier-protein] C-acyltransferase (decarboxylating) (EC 2.3.1.41), encoded by 450749.3.peg.102 and 450749.3.peg.96.
- 12-methyl-3-oxo-tridecanoyl-ACP + H+ + NADPH ⇌ 12-methyl-3-hydroxy-tridecanoyl-ACP + NADP+ in the cytosol. 12-methyl-3-oxo-tridecanoyl-ACPNADP+ oxidoreductase (EC 1.1.1.100), encoded by 450749.3.peg.99.
- 12-methyl-3-hydroxy-tridecanoyl-ACP → 12-methyl-trans-tridec-2-enoyl-ACP + H2O in the cytosol. 12-methyl-3-hydroxy-tridecanoyl-ACP hydro-lyase (EC 4.2.1.59), encoded by 450749.3.peg.1821.
- 10-methyl-dodecanoyl-ACP + H+ + Malonyl-[acyl-carrier protein] → 12-methyl-3-oxo-tetra-decanoyl-ACP + acyl carrier protein + CO2 in the cytosol. 10-methyl-dodecanoyl-ACPmalonyl-[acyl-carrier-protein] C-acyltransferase (decarboxylating) (EC 2.3.1.41), encoded by 450749.3.peg.102 and 450749.3.peg.96.
- 12-methyl-3-oxo-tetra-decanoyl-ACP + H+ + NADPH ⇌ 12-methyl-3-hydroxy-tetra-decanoyl-ACP + NADP+ in the cytosol. 12-methyl-3-oxo-tetra-decanoyl-ACPNADP+ oxidoreductase (EC 1.1.1.100), encoded by 450749.3.peg.99.
- 12-methyl-3-hydroxy-tetra-decanoyl-ACP → 12-methyl-trans-tetra-dec-2-enoyl-ACP + H2O in the cytosol. 12-methyl-3-hydroxy-tetra-decanoyl-ACP hydro-lyase (EC 4.2.1.59), encoded by 450749.3.peg.1821.
- 11-methyl-dodecanoyl-ACP + H+ + Malonyl-[acyl-carrier protein] → 13-methyl-3-oxo-tetra-decanoyl-ACP + acyl carrier protein + CO2 in the cytosol. 11-methyl-dodecanoyl-ACPmalonyl-[acyl-carrier-protein] C-acyltransferase (decarboxylating) (EC 2.3.1.41), encoded by 450749.3.peg.102 and 450749.3.peg.96.
- 13-methyl-3-oxo-tetra-decanoyl-ACP + H+ + NADPH ⇌ 13-methyl-3-hydroxy-tetra-decanoyl-ACP + NADP+ in the cytosol. 13-methyl-3-oxo-tetra-decanoyl-ACPNADP+ oxidoreductase (EC 1.1.1.100), encoded by 450749.3.peg.99.
- 13-methyl-3-hydroxy-tetra-decanoyl-ACP → 13-methyl-trans-tetra-dec-2-enoyl-ACP + H2O in the cytosol. 13-methyl-3-hydroxy-tetra-decanoyl-ACP hydro-lyase (EC 4.2.1.59), encoded by 450749.3.peg.1821.
- Decanoyl-ACP (n-C10:0ACP) + H+ + Malonyl-[acyl-carrier protein] → 3-Oxododecanoyl-[acyl-carrier protein] + acyl carrier protein + CO2 in the cytosol. 3-oxoacyl-[acyl-carrier-protein] synthase (n-C12:0) (EC 2.3.1.41), encoded by 450749.3.peg.102 and 450749.3.peg.96.
- 3-Oxododecanoyl-[acyl-carrier protein] + H+ + NADPH ⇌ (R)-3-Hydroxydodecanoyl-[acyl-carrier protein] + NADP+ in the cytosol. 3-oxoacyl-[acyl-carrier-protein] reductase (n-C12:0) (EC 1.1.1.100), encoded by 450749.3.peg.99.
- (R)-3-Hydroxydodecanoyl-[acyl-carrier protein] → H2O + trans-Dodec-2-enoyl-[acyl-carrier protein] in the cytosol. 3-hydroxyacyl-[acyl-carrier-protein] dehydratase (n-C12:0) (EC 4.2.1.59), encoded by 450749.3.peg.1821.
- 12-methyl-tridecanoyl-ACP + H+ + Malonyl-[acyl-carrier protein] → 14-methyl-3-oxo-pentadecanoyl-ACP + acyl carrier protein + CO2 in the cytosol. 12-methyl-tridecanoyl-ACPmalonyl-[acyl-carrier-protein] C-acyltransferase (decarboxylating) (EC 2.3.1.41), encoded by 450749.3.peg.102 and 450749.3.peg.96.
- 14-methyl-3-oxo-pentadecanoyl-ACP + H+ + NADPH ⇌ 14-methyl-3-hydroxy-pentadecanoyl-ACP + NADP+ in the cytosol. 14-methyl-3-oxo-pentadecanoyl-ACPNADP+ oxidoreductase (EC 1.1.1.100), encoded by 450749.3.peg.99.
- 14-methyl-3-hydroxy-pentadecanoyl-ACP → 14-methyl-trans-pentadec-2-enoyl-ACP + H2O in the cytosol. 14-methyl-3-hydroxy-pentadecanoyl-ACP hydro-lyase (EC 4.2.1.59), encoded by 450749.3.peg.1821.
- 12-methyl-tetra-decanoyl-ACP + H+ + Malonyl-[acyl-carrier protein] → 14-methyl-3-oxo-hexa-decanoyl-ACP + acyl carrier protein + CO2 in the cytosol. 12-methyl-tetra-decanoyl-ACPmalonyl-[acyl-carrier-protein] C-acyltransferase (decarboxylating) (EC 2.3.1.41), encoded by 450749.3.peg.102 and 450749.3.peg.96.
- 14-methyl-3-oxo-hexa-decanoyl-ACP + H+ + NADPH ⇌ 14-methyl-3-hydroxy-hexa-decanoyl-ACP + NADP+ in the cytosol. 14-methyl-3-oxo-hexa-decanoyl-ACPNADP+ oxidoreductase (EC 1.1.1.100), encoded by 450749.3.peg.99.
- 14-methyl-3-hydroxy-hexa-decanoyl-ACP → 14-methyl-trans-hexa-dec-2-enoyl-ACP + H2O in the cytosol. 14-methyl-3-hydroxy-hexa-decanoyl-ACP hydro-lyase (EC 4.2.1.59), encoded by 450749.3.peg.1821.
- 13-methyl-tetra-decanoyl-ACP + H+ + Malonyl-[acyl-carrier protein] → 15-methyl-3-oxo-hexa-decanoyl-ACP + acyl carrier protein + CO2 in the cytosol. 13-methyl-tetra-decanoyl-ACPmalonyl-[acyl-carrier-protein] C-acyltransferase (decarboxylating) (EC 2.3.1.41), encoded by 450749.3.peg.102 and 450749.3.peg.96.
- 15-methyl-3-oxo-hexa-decanoyl-ACP + H+ + NADPH ⇌ 15-methyl-3-hydroxy-hexa-decanoyl-ACP + NADP+ in the cytosol. 15-methyl-3-oxo-hexa-decanoyl-ACPNADP+ oxidoreductase (EC 1.1.1.100), encoded by 450749.3.peg.99.
- 15-methyl-3-hydroxy-hexa-decanoyl-ACP → 15-methyl-trans-hexa-dec-2-enoyl-ACP + H2O in the cytosol. 15-methyl-3-hydroxy-hexa-decanoyl-ACP hydro-lyase (EC 4.2.1.59), encoded by 450749.3.peg.1821.
- H+ + Malonyl-[acyl-carrier protein] + Myristoyl-ACP (n-C14:0ACP) → 3-Oxohexadecanoyl-[acyl-carrier protein] + acyl carrier protein + CO2 in the cytosol. 3-oxoacyl-[acyl-carrier-protein] synthase (n-C16:0) (EC 2.3.1.41), encoded by 450749.3.peg.102 and 450749.3.peg.96.
- 3-Oxohexadecanoyl-[acyl-carrier protein] + H+ + NADPH ⇌ R-3-hydroxypalmitoyl-[acyl-carrier protein] + NADP+ in the cytosol. 3-oxoacyl-[acyl-carrier-protein] reductase (n-C16:0) (EC 1.1.1.100), encoded by 450749.3.peg.99.
- R-3-hydroxypalmitoyl-[acyl-carrier protein] → H2O + trans-Hexadec-2-enoyl-[acyl-carrier protein] in the cytosol. 3-hydroxyacyl-[acyl-carrier-protein] dehydratase (n-C16:0) (EC 4.2.1.59), encoded by 450749.3.peg.1821.
- H+ + Malonyl-[acyl-carrier protein] + Palmitoyl-ACP (n-C16:0ACP) → 3-Oxooctadecanoyl-[acyl-carrier protein] + acyl carrier protein + CO2 in the cytosol. 3-oxoacyl-[acyl-carrier-protein] synthase (n-C18:0) (EC 2.3.1.41), encoded by 450749.3.peg.102 and 450749.3.peg.96.
- 3-Oxooctadecanoyl-[acyl-carrier protein] + H+ + NADPH ⇌ (R)-3-Hydroxyoctadecanoyl-[acyl-carrier protein] + NADP+ in the cytosol. 3-oxoacyl-[acyl-carrier-protein] reductase (n-C18:0) (EC 1.1.1.100), encoded by 450749.3.peg.99.
- (R)-3-Hydroxyoctadecanoyl-[acyl-carrier protein] → H2O + trans-octadec-2-enoyl-[acyl-carrier protein] in the cytosol. 3-hydroxyacyl-[acyl-carrier-protein] dehydratase (n-C18:0) (EC 4.2.1.59), encoded by 450749.3.peg.1821.
- 2-methylpropionyl-ACP,isobutyryl-ACP + H+ + Malonyl-[acyl-carrier protein] → 4-methyl-3-oxo-pentanoyl-ACP + acyl carrier protein + CO2 in the cytosol. 2-methylpropionyl-ACPmalonyl-[acyl-carrier-protein] C-acyltransferase (decarboxylating) (EC 2.3.1.41), encoded by 450749.3.peg.102 and 450749.3.peg.96.
- 4-methyl-3-oxo-pentanoyl-ACP + H+ + NADPH ⇌ 4-methyl-3-hydroxy-pentanoyl-ACP + NADP+ in the cytosol. 4-methyl-3-oxo-pentanoyl-ACPNADP+ oxidoreductase (EC 1.1.1.100), encoded by 450749.3.peg.99.
- 4-methyl-3-hydroxy-pentanoyl-ACP → 4-methyl-trans-pent-2-enoyl-ACP + H2O in the cytosol. 4-methyl-3-hydroxy-pentanoyl-ACP hydro-lyase (EC 4.2.1.59), encoded by 450749.3.peg.1821.
- 3-methylbutanoyl-ACP,isovaleryl-ACP + H+ + Malonyl-[acyl-carrier protein] → 5-methyl-3-oxo-hexanoyl-ACP + acyl carrier protein + CO2 in the cytosol. 3-methylbutanoyl-ACPmalonyl-[acyl-carrier-protein] C-acyltransferase (decarboxylating) (EC 2.3.1.41), encoded by 450749.3.peg.102 and 450749.3.peg.96.
- 5-methyl-3-oxo-hexanoyl-ACP + H+ + NADPH ⇌ 5-methyl-3-hydroxy-hexanoyl-ACP + NADP+ in the cytosol. 5-methyl-3-oxo-hexanoyl-ACPNADP+ oxidoreductase (EC 1.1.1.100), encoded by 450749.3.peg.99.
- 5-methyl-3-hydroxy-hexanoyl-ACP → 5-methyl-trans-hex-2-enoyl-ACP + H2O in the cytosol. 5-methyl-3-hydroxy-hexanoyl-ACP hydro-lyase (EC 4.2.1.59), encoded by 450749.3.peg.1821.
- 2-methylbutanoyl-ACP,2-methylbutyryl-ACP + H+ + Malonyl-[acyl-carrier protein] → 4-methyl-3-oxo-hexanoyl-ACP + acyl carrier protein + CO2 in the cytosol. 4-methyl-3-oxo-hexanoyl-ACPmalonyl-[acyl-carrier-protein] C-acyltransferase (decarboxylating) (EC 2.3.1.41), encoded by 450749.3.peg.102 and 450749.3.peg.96.
- 4-methyl-3-oxo-hexanoyl-ACP + H+ + NADPH ⇌ 4-methyl-3-hydroxy-hexanoyl-ACP + NADP+ in the cytosol. 4-methyl-3-oxo-hexanoyl-ACPNADP+ oxidoreductase (EC 1.1.1.100), encoded by 450749.3.peg.99.
- 4-methyl-3-hydroxy-hexanoyl-ACP → 4-methyl-trans-hex-2-enoyl-ACP + H2O in the cytosol. 4-methyl-3-hydroxy-hexanoyl-ACP hydro-lyase (EC 4.2.1.59), encoded by 450749.3.peg.1821.
- 4-methyl-pentanoyl-ACP + H+ + Malonyl-[acyl-carrier protein] → 6-methyl-3-oxo-heptanoyl-ACP + acyl carrier protein + CO2 in the cytosol. 4-methyl-pentanoyl-ACPmalonyl-[acyl-carrier-protein] C-acyltransferase (decarboxylating) (EC 2.3.1.41), encoded by 450749.3.peg.102 and 450749.3.peg.96.
- 6-methyl-3-oxo-heptanoyl-ACP + H+ + NADPH ⇌ 6-methyl-3-hydroxy-heptanoyl-ACP + NADP+ in the cytosol. 6-methyl-3-oxo-heptanoyl-ACPNADP+ oxidoreductase (EC 1.1.1.100), encoded by 450749.3.peg.99.
- 6-methyl-3-hydroxy-heptanoyl-ACP → 6-methyl-trans-hept-2-enoyl-ACP + H2O in the cytosol. 6-methyl-3-hydroxy-heptanoyl-ACP hydro-lyase (EC 4.2.1.59), encoded by 450749.3.peg.1821.
- 4-methyl-hexanoyl-ACP + H+ + Malonyl-[acyl-carrier protein] → 6-methyl-3-oxo-octanoyl-ACP + acyl carrier protein + CO2 in the cytosol. 4-methyl-hexanoyl-ACPmalonyl-[acyl-carrier-protein] C-acyltransferase (decarboxylating) (EC 2.3.1.41), encoded by 450749.3.peg.102 and 450749.3.peg.96.
- 6-methyl-3-oxo-octanoyl-ACP + H+ + NADPH ⇌ 6-methyl-3-hydroxy-octanoyl-ACP + NADP+ in the cytosol. 6-methyl-3-oxo-octanoyl-ACPNADP+ oxidoreductase (EC 1.1.1.100), encoded by 450749.3.peg.99.
- 6-methyl-3-hydroxy-octanoyl-ACP → 6-methyl-trans-oct-2-enoyl-ACP + H2O in the cytosol. 6-methyl-3-hydroxy-octanoyl-ACP hydro-lyase (EC 4.2.1.59), encoded by 450749.3.peg.1821.
- 5-methyl-hexanoyl-ACP + H+ + Malonyl-[acyl-carrier protein] → 7-methyl-3-oxo-octanoyl-ACP + acyl carrier protein + CO2 in the cytosol. 5-methyl-hexanoyl-ACPmalonyl-[acyl-carrier-protein] C-acyltransferase (decarboxylating) (EC 2.3.1.41), encoded by 450749.3.peg.102 and 450749.3.peg.96.
- 7-methyl-3-oxo-octanoyl-ACP + H+ + NADPH ⇌ 7-methyl-3-hydroxy-octanoyl-ACP + NADP+ in the cytosol. 7-methyl-3-oxo-octanoyl-ACPNADP+ oxidoreductase (EC 1.1.1.100), encoded by 450749.3.peg.99.
- 7-methyl-3-hydroxy-octanoyl-ACP → 7-methyl-trans-oct-2-enoyl-ACP + H2O in the cytosol. 7-methyl-3-hydroxy-octanoyl-ACP hydro-lyase (EC 4.2.1.59), encoded by 450749.3.peg.1821.
- Butyryl-ACP (n-C4:0ACP) + H+ + Malonyl-[acyl-carrier protein] → 3-Oxohexanoyl-[acyl-carrier protein] + acyl carrier protein + CO2 in the cytosol. 3-oxoacyl-[acyl-carrier-protein] synthase (n-C6:0) (EC 2.3.1.41), encoded by 450749.3.peg.102 and 450749.3.peg.96.
- 3-Oxohexanoyl-[acyl-carrier protein] + H+ + NADPH ⇌ (R)-3-Hydroxyhexanoyl-[acyl-carrier protein] + NADP+ in the cytosol. 3-oxoacyl-[acyl-carrier-protein] reductase (n-C6:0) (EC 1.1.1.100), encoded by 450749.3.peg.99.
- (R)-3-Hydroxyhexanoyl-[acyl-carrier protein] → H2O + trans-Hex-2-enoyl-[acyl-carrier protein] in the cytosol. 3-hydroxyacyl-[acyl-carrier-protein] dehydratase (n-C6:0) (EC 4.2.1.59), encoded by 450749.3.peg.1821.
- 6-methyl-heptanoyl-ACP + H+ + Malonyl-[acyl-carrier protein] → 8-methyl-3-oxo-nonanoyl-ACP + acyl carrier protein + CO2 in the cytosol. 6-methyl-heptanoyl-ACPmalonyl-[acyl-carrier-protein] C-acyltransferase (decarboxylating) (EC 2.3.1.41), encoded by 450749.3.peg.102 and 450749.3.peg.96.
- 8-methyl-3-oxo-nonanoyl-ACP + H+ + NADPH ⇌ 8-methyl-3-hydroxy-nonanoyl-ACP + NADP+ in the cytosol. 8-methyl-3-oxo-nonanoyl-ACPNADP+ oxidoreductase (EC 1.1.1.100), encoded by 450749.3.peg.99.
- 8-methyl-3-hydroxy-nonanoyl-ACP → 8-methyl-trans-non-2-enoyl-ACP + H2O in the cytosol. 8-methyl-3-hydroxy-nonanoyl-ACP hydro-lyase (EC 4.2.1.59), encoded by 450749.3.peg.1821.
- 6-methyl-octanoyl-ACP + H+ + Malonyl-[acyl-carrier protein] → 8-methyl-3-oxo-decanoyl-ACP + acyl carrier protein + CO2 in the cytosol. 6-methyl-octanoyl-ACPmalonyl-[acyl-carrier-protein] C-acyltransferase (decarboxylating) (EC 2.3.1.41), encoded by 450749.3.peg.102 and 450749.3.peg.96.
- 8-methyl-3-oxo-decanoyl-ACP + H+ + NADPH ⇌ 8-methyl-3-hydroxy-decanoyl-ACP + NADP+ in the cytosol. 8-methyl-3-oxo-decanoyl-ACPNADP+ oxidoreductase (EC 1.1.1.100), encoded by 450749.3.peg.99.
- 8-methyl-3-hydroxy-decanoyl-ACP → 8-methyl-trans-dec-2-enoyl-ACP + H2O in the cytosol. 8-methyl-3-hydroxy-decanoyl-ACP hydro-lyase (EC 4.2.1.59), encoded by 450749.3.peg.1821.
- 7-methyl-octanoyl-ACP + H+ + Malonyl-[acyl-carrier protein] → 9-methyl-3-oxo-decanoyl-ACP + acyl carrier protein + CO2 in the cytosol. 7-methyl-octanoyl-ACPmalonyl-[acyl-carrier-protein] C-acyltransferase (decarboxylating) (EC 2.3.1.41), encoded by 450749.3.peg.102 and 450749.3.peg.96.
- 9-methyl-3-oxo-decanoyl-ACP + H+ + NADPH ⇌ 9-methyl-3-hydroxy-decanoyl-ACP + NADP+ in the cytosol. 9-methyl-3-oxo-decanoyl-ACPNADP+ oxidoreductase (EC 1.1.1.100), encoded by 450749.3.peg.99.
- 9-methyl-3-hydroxy-decanoyl-ACP → 9-methyl-trans-dec-2-enoyl-ACP + H2O in the cytosol. 9-methyl-3-hydroxy-decanoyl-ACP hydro-lyase (EC 4.2.1.59), encoded by 450749.3.peg.1821.
- H+ + Hexanoyl-ACP (n-C6:0ACP) + Malonyl-[acyl-carrier protein] → 3-Oxooctanoyl-[acyl-carrier protein] + acyl carrier protein + CO2 in the cytosol. 3-oxoacyl-[acyl-carrier-protein] synthase (n-C8:0) (EC 2.3.1.41), encoded by 450749.3.peg.102 and 450749.3.peg.96.
- 3-Oxooctanoyl-[acyl-carrier protein] + H+ + NADPH ⇌ (R)-3-Hydroxyoctanoyl-[acyl-carrier protein] + NADP+ in the cytosol. 3-oxoacyl-[acyl-carrier-protein] reductase (n-C8:0) (EC 1.1.1.100), encoded by 450749.3.peg.99.
- (R)-3-Hydroxyoctanoyl-[acyl-carrier protein] → H2O + trans-Oct-2-enoyl-[acyl-carrier protein] in the cytosol. 3-hydroxyacyl-[acyl-carrier-protein] dehydratase (n-C8:0) (EC 4.2.1.59), encoded by 450749.3.peg.1821.
- 8-methyl-decanoyl-ACP + H+ + Malonyl-[acyl-carrier protein] → 10-methyl-3-oxo-dodecanoyl-ACP + acyl carrier protein + CO2 in the cytosol. 8-methyl-decanoyl-ACPmalonyl-[acyl-carrier-protein] C-acyltransferase (decarboxylating) (EC 2.3.1.41), encoded by 450749.3.peg.102 and 450749.3.peg.96.
- 10-methyl-3-oxo-dodecanoyl-ACP + H+ + NADPH ⇌ 10-methyl-3-hydroxy-dodecanoyl-ACP + NADP+ in the cytosol. 10-methyl-3-oxo-dodecanoyl-ACPNADP+ oxidoreductase (EC 1.1.1.100), encoded by 450749.3.peg.99.
- 10-methyl-3-hydroxy-dodecanoyl-ACP → 10-methyl-trans-dodec-2-enoyl-ACP + H2O in the cytosol. 10-methyl-3-hydroxy-dodecanoyl-ACP hydro-lyase (EC 4.2.1.59), encoded by 450749.3.peg.1821.
- 8-methyl-nonanoyl-ACP + H+ + Malonyl-[acyl-carrier protein] → 10-methyl-3-oxo-undecanoyl-ACP + acyl carrier protein + CO2 in the cytosol. 8-methyl-nonanoyl-ACPmalonyl-[acyl-carrier-protein] C-acyltransferase (decarboxylating) (EC 2.3.1.41), encoded by 450749.3.peg.102 and 450749.3.peg.96.
- 10-methyl-3-oxo-undecanoyl-ACP + H+ + NADPH ⇌ 10-methyl-3-hydroxy-undecanoyl-ACP + NADP+ in the cytosol. 10-methyl-3-oxo-undecanoyl-ACPNADP+ oxidoreductase (EC 1.1.1.100), encoded by 450749.3.peg.99.
- 10-methyl-3-hydroxy-undecanoyl-ACP → 10-methyl-trans-undec-2-enoyl-ACP + H2O in the cytosol. 10-methyl-3-hydroxy-undecanoyl-ACP hydro-lyase (EC 4.2.1.59), encoded by 450749.3.peg.1821.
- 9-methyl-decanoyl-ACP + H+ + Malonyl-[acyl-carrier protein] → 11-methyl-3-oxo-dodecanoyl-ACP + acyl carrier protein + CO2 in the cytosol. 9-methyl-decanoyl-ACPmalonyl-[acyl-carrier-protein] C-acyltransferase (decarboxylating) (EC 2.3.1.41), encoded by 450749.3.peg.102 and 450749.3.peg.96.
- 11-methyl-3-oxo-dodecanoyl-ACP + H+ + NADPH ⇌ 11-methyl-3-hydroxy-dodecanoyl-ACP + NADP+ in the cytosol. 11-methyl-3-oxo-dodecanoyl-ACPNADP+ oxidoreductase (EC 1.1.1.100), encoded by 450749.3.peg.99.
- 11-methyl-3-hydroxy-dodecanoyl-ACP → 11-methyl-trans-dodec-2-enoyl-ACP + H2O in the cytosol. 11-methyl-3-hydroxy-dodecanoyl-ACP hydro-lyase (EC 4.2.1.59), encoded by 450749.3.peg.1821.
- ATP + CoA + tetradecanoate (n-C14:0) ⇌ AMP + Diphosphate + Tetradecanoyl-CoA (n-C14:0CoA) in the cytosol. fatty-acid--CoA ligase (tetradecanoate), encoded by 450749.3.peg.52.
- ATP + CoA + Hexadecanoate (n-C16:0) → AMP + Palmitoyl-CoA (n-C16:0CoA) + Diphosphate in the cytosol. C160 Fatty Acid Activation (EC 6.2.1.3), encoded by 450749.3.peg.52.
- ATP + CoA + Hexadecenoate (n-C16:1) ⇌ AMP + Hexadecenoyl-CoA (n-C16:1CoA) + Diphosphate in the cytosol. Fatty-Acid- Coenzyme A Ligase (Hexadecenoate), encoded by 450749.3.peg.52.
- ATP + CoA + octadecanoate (n-C18:0) → AMP + Diphosphate + Stearoyl-CoA (n-C18:0CoA) in the cytosol. C180 Fatty Acid Activation (EC 6.2.1.3), encoded by 450749.3.peg.52.
- ATP + CoA + octadecenoate (n-C18:1) → AMP + Octadecenoyl-CoA (n-C18:1CoA) + Diphosphate in the cytosol. C181 Fatty Acid Activation (EC 6.2.1.3), encoded by 450749.3.peg.52.
- ATP + CoA + Fatty acid (Anteiso-C15:0) ⇌ fa4coa,Anteiso-C15:0 CoA Anteisopentadecanoyl-CoA + AMP + Diphosphate in the cytosol. fatty-acid--CoA ligase (ANTEISO15) (EC 6.2.1.3), encoded by 450749.3.peg.52.
- ATP + CoA + Fatty acid (Anteiso-C17:0) ⇌ fa12coa,Anteiso-C17:0 CoA Anteisoheptadecanoyl-CoA + AMP + Diphosphate in the cytosol. fatty-acid--CoA ligase (ANTEISO17) (EC 6.2.1.3), encoded by 450749.3.peg.52.
- ATP + CoA + Fatty acid (Iso-C14:0) ⇌ AMP + fa1coa,Iso-C14:0 CoA Isotetradecanoyl-CoA + Diphosphate in the cytosol. fatty-acid--CoA ligase (ISO14) (EC 6.2.1.3), encoded by 450749.3.peg.52.
- ATP + CoA + Fatty acid (Iso-C15:0) ⇌ AMP + fa3coa,Iso-C15:0 CoA Isopentadecanoyl-CoA + Diphosphate in the cytosol. fatty-acid--CoA ligase (ISO15) (EC 6.2.1.3), encoded by 450749.3.peg.52.
- ATP + CoA + Fatty acid (iso-C16:0) ⇌ AMP + fa6coa,Iso-C16:0 CoA Isohexadecanoyl-CoA + Diphosphate in the cytosol. fatty-acid--CoA ligase (ISO16) (EC 6.2.1.3), encoded by 450749.3.peg.52.
- ATP + CoA + Fatty acid (Iso-C17:0) ⇌ AMP + fa11coa, Iso-C17:0 CoA Isoheptadecanoyl-CoA + Diphosphate in the cytosol. fatty-acid--CoA ligase (ISO17) (EC 6.2.1.3), encoded by 450749.3.peg.52.
- Acetyl-ACP + H+ + Malonyl-[acyl-carrier protein] → acyl carrier protein + Acetoacetyl-ACP + CO2 in the cytosol. beta-ketoacyl-ACP synthase (EC 2.3.1.41), encoded by 450749.3.peg.102 and 450749.3.peg.96.
- Acetoacetyl-ACP + H+ + NADPH ⇌ (3R)-3-Hydroxyacyl-[acyl-carrier protein] + NADP+ in the cytosol. 3-oxoacyl-[acyl-carrier-protein] reductase (n-C4:0) (EC 1.1.1.100), encoded by 450749.3.peg.99.
- (3R)-3-Hydroxyacyl-[acyl-carrier protein] → But-2-enoyl-[acyl-carrier protein] + H2O in the cytosol. 3-hydroxyacyl-[acyl-carrier-protein] dehydratase (n-C4:0) (EC 4.2.1.59), encoded by 450749.3.peg.1821.